One subsystem of iFap484 (SophiaSantos/DesignOptimizationMicrobialCommunities), a genome-scale metabolic model of an organism or community that the file does not name: 10 reactions.
The model file names no subsystems; reactions are grouped by the subsystem or pathway that their identifiers have in BiGG, VMH, KEGG or MetaCyc, so a group may be only a fragment of its pathway.

1. Phosphonate transport via diffusion (extracellular to periplasm)
   Phosphonate_H3O3P [boundary] <=> Phosphonate_H3O3P [extra Cellular]

2. Allose transport via diffusion (extracellular to periplasm)
   D-Allose_C6H12O6 [boundary] <=> D-Allose_C6H12O6 [extra Cellular]

3. H2s transport via diffusion (extracellular to periplasm)
   Hydrogen sulfide [extra Cellular] <=> Hydrogen sulfide [cytosol]

4. Galactitol transport via diffusion (extracellular to periplasm)
   Galactitol_C6H14O6 [boundary] <=> Galactitol [extra Cellular]

5. N-acetylmuramate transport via diffusion (extracellular to periplasm)
   N-Acetylmuramate_C11H19NO8 [boundary] => N-Acetylmuramate_C11H19NO8 [extra Cellular]

Boundary reactions, boundary, both ways: N-Acetyl-D-glucosamine; L-Rhamnose; Trehalose; Sucrose.

Boundary reactions, boundary, closed by default: D-Mannose.

Subsystem: Transport, Outer Membrane Porin